One subsystem of AGORA2 Escherichia coli PA19, a genome-scale metabolic model of Escherichia coli PA19, version 2.01: 20 reactions and 13 genes.

- adenosyl-cobyric acid + 1-Aminopropan-2-ol + ATP => Adenosyl cobinamide + ADP + H+ + phosphate in the cytosol. adenosylcobinamide-phosphate synthase (EC 6.3.1.10), encoded by 1051351.3.1480.peg.
- Adenosyl cobinamide + ATP => Adenosyl cobinamide phosphate + ADP + H+ in the cytosol. Adenosyl cobinamide kinase (EC 2.7.1.156), encoded by BB98_RS12510.
- Adenosyl cobinamide phosphate + GTP + H+ => Adenosine-GDP-cobinamide + Diphosphate in the cytosol. Adenosyl cobinamide phosphate guanyltransferase (EC 2.7.1.156), encoded by 1051351.3.2490_35.peg.
- Adenosine-GDP-cobinamide + N1-(alpha-D-ribosyl)-5,6-dimethylbenzimidazole => Adenosylcobalamin + GMP + H+ in the cytosol. Adenosylcobalamin 5-phosphate synthase (EC 3.1.3.73), encoded by 1051351.3.2489_37.peg.
- ATP + Cob(I)alamin + H+ <=> Adenosylcobalamin + triphosphate(5-) in the cytosol. cob(I)alamin adenosyltransferase (EC 2.5.1.17), no gene assigned.
- ATP + Cobinamide + H+ <=> Adenosyl cobinamide + triphosphate(5-) in the cytosol. Cobinamide adenyltransferase (EC 2.5.1.17), encoded by BB98_RS19740 or BB98_RS15935.
- Adenosyl cobinamide + GTP => Adenosyl cobinamide phosphate + GDP + H+ in the cytosol. Adenosyl cobinamide kinase (GTP) (EC 2.7.1.156), encoded by BB98_RS12510.
- adenosyl-cobyric acid + D-1-Aminopropan-2-ol O-phosphate + ATP => Adenosyl cobinamide phosphate + ADP + H+ + phosphate in the cytosol. adenosylcobinamide-phosphate synthase (EC 6.3.1.10), encoded by 1051351.3.1480.peg.
- S-Adenosyl-L-methionine + cobalt-precorrin 4 => S-Adenosyl-L-homocysteine + cobalt-precorrin 5 + H+ in the cytosol. precorrin-4 C11-methyltransferase (EC 2.1.1.133), no gene assigned.
- S-Adenosyl-L-methionine + Precorrin 1 <=> S-Adenosyl-L-homocysteine + dihydrosirohydrochlorin in the cytosol. S adenosyl L methionine precorrin 1 C methyltransferase, encoded by BB98_RS05550.
- S-Adenosyl-L-methionine + Uroporphyrinogen III <=> S-Adenosyl-L-homocysteine + H+ + Precorrin 1 in the cytosol. S adenosyl L methionine uroporphyrinogen III C methyltransferase, encoded by BB98_RS05550.
- dihydrosirohydrochlorin + NAD+ => H+ + NADH + sirohydrochlorin in the cytosol. sirohydrochlorin dehydrogenase (NAD) (EC 1.3.1.76, 2.1.1.107), encoded by 1051351.3.4011_1_2.peg or 1051351.3.4011_1_2.peg.
- Fe2+ + sirohydrochlorin => 3 H+ + Siroheme in the cytosol. sirohydrochlorin ferrochelatase (EC 2.1.1.107, 1.3.1.76, 4.99.1.4), encoded by BB98_RS05550.
- S-Adenosyl-L-methionine + cobalt-precorrin 5 + H2O => Acetaldehyde + S-Adenosyl-L-homocysteine + cobalt-precorrin 6 + H+ in the cytosol. precorrin-5 C1-methyltransferase (EC 2.1.1.-), no gene assigned.
- 2 S-Adenosyl-L-methionine + Coproporphyrinogen III => 2 CO2 + 2 5-Deoxyadenosine + 2 L-methionine + Protoporphyrinogen IX in the cytosol. Oxygen Independent coproporphyrinogen-III oxidase (EC 1.3.99.22), encoded by BB98_RS02535.
- 3 Fumarate + Protoporphyrinogen IX => Protoporphyrin + 3 Succinate in the cytosol. protoporphyrinogen oxidase (anaerobic) (EC 1.3.3.4), encoded by BB98_RS02590.
- 2 Cob(II)yrinate a,c diamide + NADH => 2 Cob(I)yrinate a,c diamide + H+ + NAD+ in the cytosol. cob(II)yrinic acid a,c-diamide reductase (EC 1.16.8.1), no gene assigned.
- ATP + Cob(I)yrinate a,c diamide + H+ => Adenosyl cobyrinate diamide + triphosphate(5-) in the cytosol. cob(I)yrinic acid a,c-diamide adenosyltransferase (EC 2.5.1.17), encoded by 1051351.3.1729_31.peg or 1051351.3.867_31.peg.
- ATP + L-threonine => ADP + H+ + L-Threonine O-3-phosphate in the cytosol. L threonine kinase (EC 2.7.1.177), no gene assigned.
- N1-(5-Phospho-alpha-D-ribosyl)-5,6-dimethylbenzimidazole + H2O => phosphate + N1-(alpha-D-ribosyl)-5,6-dimethylbenzimidazole in the cytosol. alpha-ribazole 5-phosphate phosphatase (EC 3.1.3.-), encoded by BB98_RS20130.

Subsystem: Vitamin B12 metabolism